Cardiolipin Biosynthesis CL(16:0/18:4(6Z,9Z,12Z,15Z)/18:0/22:5(7Z,10Z,13Z,16Z,19Z)) (SMP0206719)

Organism: Homo sapiens
Category: Metabolite Pathway / Metabolic

Description
Cardiolipin (CL) is an important component of the inner mitochondrial membrane where it constitutes about 20% of the total lipid composition. It is essential for the optimal function of numerous enzymes that are involved in mitochondrial energy metabolism (Wikipedia). Cardiolipin biosynthesis occurs mainly in the mitochondria, but there also exists an alternative synthesis route for CDP-diacylglycerol that takes place in the endoplasmic reticulum. This second route may supplement this pathway. All membrane-localized enzymes are coloured dark green in the image. First, dihydroxyacetone phosphate (or glycerone phosphate) from glycolysis is used by the cytosolic enzyme glycerol-3-phosphate dehydrogenase [NAD(+)] to synthesize sn-glycerol 3-phosphate. Second, the mitochondrial outer membrane enzyme glycerol-3-phosphate acyltransferase esterifies an acyl-group to the sn-1 position of sn-glycerol 3-phosphate to form 1-acyl-sn-glycerol 3-phosphate (lysophosphatidic acid or LPA). Third, the enzyme 1-acyl-sn-glycerol-3-phosphate acyltransferase converts LPA into phosphatidic acid (PA or 1,2-diacyl-sn-glycerol 3-phosphate) by esterifying an acyl-group to the sn-2 position of the glycerol backbone. PA is then transferred to the inner mitochondrial membrane to continue cardiolipin synthesis. Fourth, magnesium-dependent phosphatidate cytidylyltransferase catalyzes the conversion of PA into CDP-diacylglycerol. Fifth, CDP-diacylglycerol--glycerol-3-phosphate 3-phosphatidyltransferase synthesizes phosphatidylglycerophosphate (PGP). Sixth, phosphatidylglycerophosphatase and protein-tyrosine phosphatase dephosphorylates PGP to form phosphatidylglycerol (PG). Last, cardiolipin synthase catalyzes the synthesis of cardiolipin by transferring a phosphatidyl group from a second CDP-diacylglycerol to PG. It requires a divalent metal cation cofactor.

Reactions among these elements
1. Dihydroxyacetone phosphate + NADH => Glycerol 3-phosphate + NAD; catalysed by Glycerol-3-phosphate dehydrogenase [NAD(+)], cytoplasmic (GPD1)
2. LysoPA(16:0/0:0) + Stearidonoyl-CoA => Coenzyme A + PA(16:0/18:4(6Z,9Z,12Z,15Z)); catalysed by 1-Acyl-sn-glycerol-3-phosphate acyltransferase epsilon

Proteins
Glycerol-3-phosphate dehydrogenase [NAD(+)], cytoplasmic (GPD1, P21695); 1-Acyl-sn-glycerol-3-phosphate acyltransferase epsilon (AGPAT5, Q9NUQ2); Phosphatidate cytidylyltransferase 2 (CDS2, O95674); CDP-diacylglycerol--glycerol-3-phosphate 3-phosphatidyltransferase, mitochondrial (PGS1, Q32NB8); Phosphatidylglycerophosphatase and protein-tyrosine phosphatase 1 (PTPMT1, Q8WUK0); Cardiolipin synthase (CRLS1, Q9UJA2); Glycerol-3-phosphate acyltransferase

Genes in the diagram
GPAM

Metabolites
CDP-DG(18:0/22:5(7Z,10Z,13Z,16Z,19Z)); Coenzyme A; Cytidine monophosphate; Cytidine triphosphate; Dihydroxyacetone phosphate; Glycerol 3-phosphate; Hydrogen Ion; LysoPA(16:0/0:0); NAD; NADH; PA(16:0/18:4(6Z,9Z,12Z,15Z)); PG(16:0/16:0); Phosphate; Pyrophosphate; Stearidonoyl-CoA; Water

References
PMID 16678169, PMID 21173190, PMID 22409430, PMID 18238778, PMID 16460752, PMID 24549054, PMID 7772607, PMID 14702039, PMID 17974005